One subsystem of AGORA 1.03 Bacteroides ovatus ATCC 8483, a genome-scale metabolic model of Bacteroides ovatus ATCC 8483: 8 reactions and 4 genes.

reaction | equation | compartment | EC | gene rule | PMID
Glycolaldehyde Dehydrogenase | glycolaldehyde + Water + Nicotinamide adenine dinucleotide => glycolate + 2 proton + Nicotinamide adenine dinucleotide - reduced | cytosol | 1.2.1.21 | - | -
Glycolate dehydrogenase (NAD) | glycolate + Nicotinamide adenine dinucleotide <=> glyoxylate + proton + Nicotinamide adenine dinucleotide - reduced | cytosol | - | - | -
glyoxalate carboligase | 2 glyoxylate + proton => 2-Hydroxy-3-oxopropanoate + carbon dioxide | cytosol | 4.1.1.47 | - | -
tartronate semialdehyde reductase | 2-Hydroxy-3-oxopropanoate + proton + Nicotinamide adenine dinucleotide - reduced <=> D-glycerate + Nicotinamide adenine dinucleotide | cytosol | 1.1.1, 1.1.1.60 | - | -
Glycolate dehydrogenase (NAD) | glyoxylate + proton + Nicotinamide adenine dinucleotide - reduced => glycolate + Nicotinamide adenine dinucleotide | cytosol | 1.1.1.26, 1.1.1.29, 1.1.1.79 | 411476.11.peg.1994 | -
Glycolate Dehydrogenase (NADP) | glyoxylate + proton + Nicotinamide adenine dinucleotide phosphate - reduced => glycolate + Nicotinamide adenine dinucleotide phosphate | cytosol | 1.1.1.79 | 411476.11.peg.1994 | -
lacaldehyde reductase (S-propane-1,2-diol forming) | proton + (S)-lactaldehyde + Nicotinamide adenine dinucleotide - reduced <=> (S)-propane-1,2-diol + Nicotinamide adenine dinucleotide | cytosol | 1.1.1.77 | 411476.11.peg.3053 | -
Phosphoglycolate Phosphatase | 2-phosphonatoglycolate(3-) + Water => glycolate + hydrogenphosphate | cytosol | 3.1.3.18 | 411476.11.peg.4272 or 411476.11.peg.4348 | -

Subsystem: Glyoxylate and dicarboxylate metabolism